1262770.0 (lanl/friendlyNets): Folate biosynthesis
Organism: Clostridium sp. CAG:1024
4 reactions and 4 genes.
The model file names no subsystems; reactions are grouped by the subsystem or pathway that their identifiers have in BiGG, VMH, KEGG or MetaCyc, so a group may be only a fragment of its pathway.

1. 2,5-Diaminopyrimidine nucleoside triphosphate mutase, EC 3.5.4.16
   2,5-Diaminopyrimidine nucleoside triphosphate <-> 2,5-Diamino-6-(5'-triphosphoryl-3',4'-trihydroxy-2'-oxopentyl)- amino-4-oxopyrimidine  (cytosol)
   Genes: CCX41886.1 or CCX42246.1

2. 2-Amino-4-hydroxy-6-(erythro-1,2,3-trihydroxypropyl) dihydropteridine triphosphate hydrolase, EC 3.5.4.16
   2,5-Diamino-6-(5'-triphosphoryl-3',4'-trihydroxy-2'-oxopentyl)- amino-4-oxopyrimidine -> 7,8-Dihydroneopterin 3'-triphosphate + H2O  (cytosol)
   Genes: CCX41878.1

3. 7,8-dihydropteroate:L-glutamate ligase (ADP-forming), EC 6.3.2.12, 6.3.2.17
   Dihydropteroate + ATP + L-Glutamate -> Dihydrofolate + ADP + Phosphate + H+  (cytosol)
   Genes: CCX42602.1 and CCX42602.1

4. Tetrahydrofolate:L-glutamate gamma-ligase (ADP-forming), EC 6.3.2.17
   ATP + L-Glutamate + Tetrahydrofolate -> THF-L-glutamate + ADP + Phosphate + H+  (cytosol)
   Genes: CCX42602.1